Organism: Saccharomyces cerevisiae
Category: Metabolite Pathway / Metabolic

## Reactions and transport
1. Hydrogen Ion + Glycerone phosphate + NADPH => NADP + Glycerol 3-phosphate
2. (2E)-Hexadecenoyl-CoA + Glycerol 3-phosphate => Coenzyme A + 1-palmitoylglycerol 3-phosphate; catalysed by Glycerol-3-phosphate O-acyltransferase (GPT2, SCT1)
3. Palmityl-CoA + 1-palmitoylglycerol 3-phosphate => Coenzyme A + PA(12:0/14:1(9Z)); catalysed by oleoyl-CoA: lysophosphatidate acyltransferase (LOA1, ALE1, TGL4, SLC1, TGL5)
4. Transport: PA(12:0/14:1(9Z)) [Mitochondrial Outer Membrane] => PA(12:0/14:1(9Z)) [Inner Membrane]; transporter: Ups1/Mdm35p heterodimer (UPS1, MDM35)
5. Transport: PA(12:0/14:1(9Z)) [Endoplasmic Reticulum] => PA(12:0/14:1(9Z)) [Mitochondrial Outer Membrane]; transporter: ERMES COMPLEX (MMM1, MDM12, MDM10, MDM34)
6. PA(12:0/14:1(9Z)) + Cytidine triphosphate + Hydrogen Ion => CDP-DG(12:0/14:1(9Z)) + Pyrophosphate; catalysed by Phosphatidate cytidylyltransferase (CDS1, TAM41); EC 2.7.7.41
7. CDP-DG(12:0/14:1(9Z)) + Glycerol 3-phosphate => Cytidine monophosphate + PGP(16:0/16:0) + Hydrogen Ion; catalysed by CDP-diacylglycerol--glycerol-3-phosphate 3-phosphatidyltransferase (PGS1); EC 2.7.8.5
8. Water + PGP(16:0/16:0) => PG(16:0/16:0) + Phosphate; catalysed by Phosphatidylglycerophosphatase GEP4, mitochondrial (GEP4); EC 3.1.3.27
9. PG(16:0/16:0) + CDP-DG(18:0/26:1(11Z)) => Cytidine monophosphate + CL(12:0/14:1(9Z)/18:0/26:1(11Z)) + Hydrogen Ion; catalysed by Cardiolipin synthase (CMP-forming) (CRD1); EC 2.7.8.41
10. CL(12:0/14:1(9Z)/18:0/26:1(11Z)) => CL(12:0/14:1(9Z)/18:0/26:1(11Z)) (the change is not specified)
11. CL(12:0/14:1(9Z)/18:0/26:1(11Z)) => 1-MLCL(0:0/12:0/14:1(9Z)/18:0); catalysed by lipase Cldp1 (CENPK1137D_3078)
12. 1-MLCL(0:0/12:0/14:1(9Z)/18:0) => 2-MLCL(12:0/14:1(9Z)/18:0/0:0)
13. 2-MLCL(12:0/14:1(9Z)/18:0/0:0) => 2-MLCL(12:0/14:1(9Z)/18:0/0:0) (the change is not specified)
14. 2-MLCL(12:0/14:1(9Z)/18:0/0:0) => CL(12:0/14:1(9Z)/18:0/26:1(11Z)); catalysed by transacylase Taz1p (CENPK1137D_1833)

## Proteins
Glycerol-3-phosphate O-acyltransferase 2 (GPT2, P36148); Glycerol-3-phosphate O-acyltransferase 1 (SCT1, P32784); acyl-CoA:lyso-phospholipid acyltransferase (ALE1, Q08548); Probable 1-acyl-sn-glycerol-3-phosphate acyltransferase (SLC1, P33333); Lipase 4 (TGL4, P36165); Lysophosphatidic acid:oleoyl-CoA acyltransferase 1 (LOA1, Q06508); Lipase 5 (TGL5, Q12043); CDP-diacylglycerol--glycerol-3-phosphate 3-phosphatidyltransferase (PGS1, P25578); Phosphatidate cytidylyltransferase, mitochondrial (TAM41, P53230); Phosphatidylglycerophosphatase GEP4, mitochondrial (GEP4, P38812); Protein UPS1, mitochondrial (UPS1, Q05776); Mitochondrial distribution and morphology protein 34 (MDM34, P53083); Phosphatidate cytidylyltransferase (CDS1, P38221); Mitochondrial distribution and morphology protein 35 (MDM35, O60200); Maintenance of mitochondrial morphology protein 1 (MMM1, P41800); Mitochondrial distribution and morphology protein 10 (MDM10, P18409); Mitochondrial distribution and morphology protein 12 (MDM12, Q92328); Cardiolipin synthase (CMP-forming) (CRD1, Q07560); lipase Cldp1 (CENPK1137D_3078, N1P9W4); transacylase Taz1p (CENPK1137D_1833, N1NWI7)

## Metabolites
(2E)-Hexadecenoyl-CoA; 1-MLCL(0:0/12:0/14:1(9Z)/18:0); 1-palmitoylglycerol 3-phosphate; 2-MLCL(12:0/14:1(9Z)/18:0/0:0); CDP-DG(12:0/14:1(9Z)); CDP-DG(18:0/26:1(11Z)); CL(12:0/14:1(9Z)/18:0/26:1(11Z)); Coenzyme A; Cytidine monophosphate; Cytidine triphosphate; Glycerol 3-phosphate; Glycerone phosphate; Hydrogen Ion; NADP; NADPH; PA(12:0/14:1(9Z)); PG(16:0/16:0); PGP(16:0/16:0); Palmityl-CoA; Phosphate; Pyrophosphate; Water

## Description
The biosynthesis of cardiolipin (CL) begins in the endoplasmic reticulum. Glycerone phosphate interacts with an NADPH resulting in the release of NADP and glycerol 3-phosphate. Glycerol 3-phosphate reacts with glycerol-3-phosphate O-acyltransferase resulting in the release of 1-acyl-sn-glycerol 3-phosphate (lysophosphatidic acid or LysoPA). The resulting compound reacts with an acyl-CoA via lysophosphatidate acyltransferase, resulting in the release of a phosphatidic acid (PA or 1,2-diacyl-sn-glycerol 3-phosphate). Phosphatidic acid is transported to the mitochondrial outer membrane. Once in, it gets transported into the mitochondrial inner membrane. The phosphatidic acid reacts with cytidine triphosphate through a phosphatidate cytidyltransferase resulting in the release of a CDP-diacylglycerol (CDP-DG). The resulting compound reacts with a glycerol 3-phosphate through a CDP-diacylglycerol-glycerol-3-phosphate 3-phosphatidyltransferase resulting in the release of cytidine monophosphate and phosphatidylglycerophosphate (PGP). PGP reacts with phosphatidylglycerophosphatase GEP4 resulting in the release of phosphatidylglycerol (PG). PG reacts with a CDP-DG through a cardiolipin synthase resulting in the release of CL and cytidine monophosphate. Cardiolipin remodelling begins with the removal of an acyl chain to form 1-monolysocardiolipin (1-MLCL) via the lipase Cld1p. This is followed by the enzyme Taz1p transferring an acyl chain from a phospholipid (e.g. phosphatidylcholine) to reform cardiolipin.

## References
PMID 8196651, PMID 7961476, PMID 15210723, PMID 7476212, PMID 8789261, PMID 9169874, PMID 11544256, PMID 8196765, PMID 24374639, PMID 7608137, PMID 1332308, PMID 8972579, PMID 8203164

Pathway: Cardiolipin Biosynthesis CL(12:0/14:1(9Z)/18:0/26:1(11Z)) (SMP0005911, PW006709)